AGORA2 Escherichia coli 96 0107: Ubiquinone and other terpenoid-quinone biosynthesis
Organism: Escherichia coli 96 0107
28 reactions and 18 genes.

1. oxidoreductase, EC 1.14.13.-
   2-Octaprenyl-3-methyl-6-methoxy-1,4-benzoquinone + NADPH + O2 => H2O + NADP+ + 2-Octaprenyl-3-methyl-5-hydroxy-6-methoxy-1,4-benzoquinone  (cytosol)
   Genes: 1005415.3.910_16.peg
   MetaNetX MNXR60025

2. 3-demethylubiquinone-9 3-o-methyltransferase, EC 2.1.1.64
   S-Adenosyl-L-methionine + 2-Octaprenyl-3-methyl-5-hydroxy-6-methoxy-1,4-benzoquinone <=> S-Adenosyl-L-homocysteine + Ubiquinone-8  (cytosol)
   Genes: 1005415.3.3036_11.peg or 1005415.3.3036_11.peg
   MetaNetX MNXR85363

3. S-adenosylmethione,2-demthylmenaquinone methyltransferase (menaquinone 7)
   S-Adenosyl-L-homocysteine + Menaquinol 7 + NADP+ => 2-Demethylmenaquinone 7 + S-Adenosyl-L-methionine + NADPH  (cytosol)
   MetaNetX MNXR93929

4. 1,4-dihydroxy-2-naphthoate polyprenyltransferase, EC 2.5.1.74
   2-Demethylmenaquinone 7 + CO2 + NADH + Diphosphate => 1,4-Dihydroxy-2-naphthoate + all-trans-Heptaprenyl diphosphate + NAD+  (cytosol)
   MetaNetX MNXR79883

5. 1,4-dihydroxy-2-naphthoate octaprenyltransferase (EC 2.5.1.74)
   1,4-Dihydroxy-2-naphthoate + Phytyl diphosphate <=> CO2 + Demethylphylloquinone + H+ + Diphosphate  (cytosol)
   Genes: WP_001308187.1
   MetaNetX MNXR74896

6. 1,4-dihydroxy-2-naphthoate octaprenyltransferase
   1,4-Dihydroxy-2-naphthoate + all-trans-Octaprenyl diphosphate => 2-Demethylmenaquinone 8 + CO2 + H+ + Diphosphate  (cytosol)
   Genes: 1005415.3.4861.peg

7. S-adenosylmethione:2-demthylmenaquinone methyltransferase (menaquinone 8)
   2-Demethylmenaquinone 8 + S-Adenosyl-L-methionine <=> S-Adenosyl-L-homocysteine + H+ + Menaquinone 8  (cytosol)
   Genes: 1005415.3.4754.peg
   MetaNetX MNXR68360

8. 1,4-dihydroxy-2-naphthoate octaprenyltransferase, EC 2.5.1.74
   1,4-Dihydroxy-2-naphthoate + H+ + all-trans-Octaprenyl diphosphate => 2-Demethylmenaquinol 8 + CO2 + Diphosphate  (cytosol)
   Genes: WP_001308187.1
   MetaNetX MNXR55224

9. S-adenosylmethione:2-demthylmenaquinole methyltransferase (menaquinone 8), EC 2.1.1.163
   2-Demethylmenaquinol 8 + S-Adenosyl-L-methionine => S-Adenosyl-L-homocysteine + H+ + Menaquinol 8  (cytosol)
   MetaNetX MNXR710

10. 3-Dimethylubiquinonol 3-methyltransferase, EC 2.1.1.64
   2-Octaprenyl-3-methyl-5-hydroxy-6-methoxy-1,4-benzoquinol + S-Adenosyl-L-methionine => S-Adenosyl-L-homocysteine + H+ + Ubiquinol-8  (cytosol)
   MetaNetX MNXR1632

11. 2-octaprenyl-6-hydroxyphenol methylase, EC 2.1.1.222, 2.1.1.64
   2-Octaprenyl-6-hydroxyphenol + S-Adenosyl-L-methionine => 2-Octaprenyl-6-methoxyphenol + S-Adenosyl-L-homocysteine + H+  (cytosol)
   Genes: 1005415.3.3036_11.peg or 1005415.3.3036_11.peg
   MetaNetX MNXR3953

12. 2-octaprenyl-6-methoxyphenol hydroxylase, EC 1.14.13.-
   2-Octaprenyl-6-methoxyphenol + O2 => 2-Octaprenyl-6-methoxy-1,4-benzoquinone + H2O  (cytosol)
   Genes: 1005415.3.3733.peg
   MetaNetX MNXR80794

13. 2-octaprenyl-6-methoxyphenol hydroxylase (anaerobic), EC 1.14.13.-
   2-Octaprenyl-6-methoxyphenol + 2 ATP + 3 H2O + NAD+ => 2-Octaprenyl-6-methoxy-1,4-benzoquinol + 2 ADP + 3 H+ + NADH + 2 phosphate  (cytosol)

14. 2-Octaprenyl-6-methoxy-benzoquinol methylase, EC 2.1.1.201
   2-Octaprenyl-6-methoxy-1,4-benzoquinol + S-Adenosyl-L-methionine => 2-Octaprenyl-3-methyl-6-methoxy- 1,4-benzoquinol + S-Adenosyl-L-homocysteine + H+  (cytosol)
   MetaNetX MNXR69584

15. 2-Octaprenyl-3-methyl-6-methoxy-1,4-benzoquinol hydroxylase (anaerobic), EC 1.14.13.-
   2-Octaprenyl-3-methyl-6-methoxy- 1,4-benzoquinol + 2 ATP + 3 H2O + NAD+ => 2-Octaprenyl-3-methyl-5-hydroxy-6-methoxy-1,4-benzoquinol + 2 ADP + 3 H+ + NADH + 2 phosphate  (cytosol)
   MetaNetX MNXR69587

16. Chorismate pyruvate lyase, EC 4.1.3.40
   chorismate => 4-hydroxybenzoate + Pyruvate  (cytosol)
   Genes: 1005415.3.4976_1.peg
   MetaNetX MNXR1161

17. Hydroxybenzoate octaprenyltransferase, EC 2.5.1.39
   4-hydroxybenzoate + all-trans-Octaprenyl diphosphate => 3-Octaprenyl-4-hydroxybenzoate + Diphosphate  (cytosol)
   Genes: 1005415.3.4977_4.peg
   MetaNetX MNXR55621

18. Octaprenyl-hydroxybenzoate decarboxylase, EC 4.1.1.-
   3-Octaprenyl-4-hydroxybenzoate + H+ => 2-Octaprenylphenol + CO2  (cytosol)
   Genes: 1005415.3.4762_6.peg
   MetaNetX MNXR3978

19. 2-Octaprenylphenol hydroxylase (anaerobic)
   2-Octaprenylphenol + 2 ATP + 3 H2O + NAD+ => 2-Octaprenyl-6-hydroxyphenol + 2 ADP + 3 H+ + NADH + 2 phosphate  (cytosol)
   MetaNetX MNXR3981

20. 2 succinyl 6 hydroxy 2 4 cyclohexadiene 1 carboxylate synthase, EC 4.2.99.20, 2.2.1.9
   2-Oxoglutarate + H+ + Isochorismate <=> 2-Succinyl-6-hydroxy-2,4-cyclohexadiene-1-carboxylate + CO2 + Pyruvate  (cytosol)
   MetaNetX MNXR27537

21. O-succinylbenzoate-CoA synthase, EC 4.2.1.-
   2-Succinyl-6-hydroxy-2,4-cyclohexadiene-1-carboxylate => H2O + o-Succinylbenzoate  (cytosol)
   Genes: 1005415.3.3070.peg
   MetaNetX MNXR4945

22. o-succinylbenzoate-CoA ligase, EC 6.2.1.26
   ATP + CoA + o-Succinylbenzoate => AMP + Diphosphate + O-Succinylbenzoyl-CoA  (cytosol)
   Genes: 1005415.3.3069.peg
   MetaNetX MNXR4944

23. 1,4-dihydroxy-2-naphthoyl-CoA synthase
   H+ + O-Succinylbenzoyl-CoA => 1,4-Dihydroxy-2-naphthoyl-CoA + H2O  (cytosol)
   Genes: BD89_RS09985

24. 1,4-dihydroxy-2-naphthoyl-CoA hydrolase
   1,4-Dihydroxy-2-naphthoyl-CoA + H2O => CoA + 1,4-Dihydroxy-2-naphthoate + H+  (cytosol)
   Genes: 1005415.3.2310.peg

25. naphthoate synthase, EC 4.1.3.36
   O-Succinylbenzoyl-CoA => CoA + 1,4-Dihydroxy-2-naphthoate  (cytosol)
   Genes: 1005415.3.3071.peg
   MetaNetX MNXR3857

26. isochorismate synthase, EC 5.4.99.6
   chorismate <=> Isochorismate  (cytosol)
   Genes: 1005415.3.832.peg or 1005415.3.3074.peg
   MetaNetX MNXR3070

27. 2-succinyl-5-enolpyruvyl-6-hydroxy-3-cyclohexene-1-carboxylic-acid synthase, EC 2.2.1.9
   2-Oxoglutarate + H+ + Isochorismate => 2-Succinyl-5-enolpyruvyl-6-hydroxy-3-cyclohexene-1-carboxylate + CO2  (cytosol)
   Genes: 1005415.3.3073.peg
   MetaNetX MNXR57284

28. 2-succinyl-6-hydroxy-2,4-cyclohexadiene-1-carboxylate synthase, EC 4.2.99.20
   2-Succinyl-5-enolpyruvyl-6-hydroxy-3-cyclohexene-1-carboxylate => 2-Succinyl-6-hydroxy-2,4-cyclohexadiene-1-carboxylate + Pyruvate  (cytosol)
   Genes: 1005415.3.3072.peg
   MetaNetX MNXR57288

Genes: 1005415.3.910_16.peg, 1005415.3.3733.peg, 1005415.3.4754.peg, 1005415.3.4976_1.peg, WP_001308187.1, 1005415.3.4861.peg, BD89_RS09985, 1005415.3.3036_11.peg, 1005415.3.4977_4.peg, 1005415.3.832.peg, 1005415.3.3074.peg, 1005415.3.2310.peg, 1005415.3.3071.peg, 1005415.3.4762_6.peg, 1005415.3.3073.peg, 1005415.3.3072.peg, 1005415.3.3069.peg, 1005415.3.3070.peg